anthocyanidin 3-malylglucoside biosynthesis (acyl-glucose dependent) in an organism or community that the file does not name
Subsystem of Prokaryote_Universal (emmamglass/reconstructor), a genome-scale metabolic model of an organism or community that the file does not name. It holds 3 reactions.
The model file names no subsystems; reactions are grouped by the subsystem or pathway that their identifiers have in BiGG, VMH, KEGG or MetaCyc, so a group may be only a fragment of its pathway.

1. rxn42377_c
   Cyanidin 3-O-glucoside + 1-O-beta-D-malylglucose <=> D-Glucose + cyanidin 3-O-(6"-O-malyl-beta-D-glucoside)  (cytosol)

2. rxn46826_c
   Mirtillin + 1-O-beta-D-malylglucose <=> D-Glucose + delphinidin 3-O-(6"-O-malyl-beta-D-glucoside)  (cytosol)

3. Pelargonidin 3-O-Glucoside 6"-)-Malyltransferase (rxn47626_c)
   Pelargonidin 3-glucoside + 1-O-beta-D-malylglucose <=> D-Glucose + pelargonidin 3-O-(6"-O-malyl-beta-D-glucoside)  (cytosol)